AGORA2 Escherichia coli KTE58: Selenoamino acid metabolism
Organism: Escherichia coli KTE58
3 reactions and 5 genes.

1. Se-Adenosylselenohomocysteine Hydrolase (SEAHCYSHYD), EC 3.3.1.1
   H2O + Se-Adenosylselenohomocysteine -> Adenosine + Selenohomocysteine  (cytosol)
   Genes: A1SO_RS01480
   MetaNetX MNXR4794

2. Selenate Adenylyltransferase (SELADT), EC 2.7.7.4
   ATP + H+ + selenate -> Adenylylselenate + Diphosphate  (cytosol)
   Genes: WP_001259305.1

3. Selenophosphate Synthase (SELNPS), EC 2.7.9.3
   ATP + H2O + Selenide -> AMP + phosphate + Selenophosphate  (cytosol)
   Genes: A1SO_RS12760 or (WP_001296117.1 or WP_000371926.1)
   MetaNetX MNXR84186